Path2Models BMID000000141579: Pyrimidine metabolism
Organism: Pseudomonas entomophila (strain L48)
70 reactions and 81 genes.
The model assigns no subsystems; reactions are grouped by the KEGG pathway of their KEGG reaction, so a group may be only a fragment of its pathway. Arrows are two-way because the pipeline did not curate directions.

1. ATP:UMP phosphotransferase (MNXR56029_i), EC 2.7.4.14, 2.7.4.22, 2.7.4.25, 2.7.4.4
   UDP + ADP <-> ATP + UMP(2-)  (intracellular)
   Genes: pyrH [PSEEN4218] or cmk [PSEEN1491] or MetaCyc_GJB8_4001_MONOMER or MetaCyc_GJB8_1400_MONOMER

2. UMP:diphosphate phospho-alpha-D-ribosyltransferase (MNXR56037_i), EC 2.4.2.9
   uracil + 5-phosphoribosyl diphosphate <-> diphosphate(3-) + UMP(2-)  (intracellular)
   Genes: upp [PSEEN0888] or pyrR [PSEEN5060] or MetaCyc_GJB8_827_MONOMER or MetaCyc_GJB8_4801_MONOMER

3. Orotidine-5'-phosphate:diphosphate phospho-alpha-D-ribosyl-transferase (MNXR55810_i), EC 2.4.2.10
   orotate + 5-phosphoribosyl diphosphate <-> diphosphate(3-) + orotidine 5'-phosphate(3-)  (intracellular)
   Genes: pyrE [PSEEN5436] or MetaCyc_GJB8_5159_MONOMER

4. orotidine-5'-phosphate carboxy-lyase (UMP-forming) (MNXR3967_i), EC 4.1.1.23
   H(+) + orotidine 5'-phosphate(3-) <-> CO(2) + UMP(2-)  (intracellular)
   Genes: pyrF [PSEEN1510] or MetaCyc_GJB8_1417_MONOMER

5. N-Carbamoyl-beta-alanine amidohydrolase (MNXR5290_i), EC 3.5.1.6
   2 H(+) + H2O + N-carbamoyl-beta-alaninate <-> CO(2) + beta-alanine zwitterion + NH4(+)  (intracellular)
   Genes: MetaCyc_GJB8_4400_MONOMER

6. UTP:ammonia ligase (ADP-forming) (MNXR1317_i), EC 6.3.4.2
   2 H(+) + CTP(3-) + ADP + phosphate <-> UTP (3-) + NH4(+) + ATP  (intracellular)
   Genes: PSEEN_RS19415 [PSEEN4202]

7. Cytosine aminohydrolase (MNXR1306_i), EC 3.5.4.1
   H(+) + H2O + cytosine <-> NH4(+) + uracil  (intracellular)
   Genes: PSEEN_RS07595 [PSEEN1634] or PSEEN_RS14135 [PSEEN3052] or PSEEN_RS16625 [PSEEN3598] or MetaCyc_GJB8_2895_MONOMER

8. 5-Methylcytosine aminohydrolase (MNXR9867_i), EC 3.5.4.1
   H(+) + H2O + 5-methylcytosine <-> NH4(+) + thymine  (intracellular)
   Genes: PSEEN_RS07595 [PSEEN1634] or PSEEN_RS14135 [PSEEN3052] or PSEEN_RS16625 [PSEEN3598]

9. dCTP aminohydrolase (MNXR1475_i), EC 3.5.4.13, 3.5.4.14
   H(+) + H2O + dCTP(3-) <-> NH4(+) + dUTP(3-)  (intracellular)
   Genes: MetaCyc_GJB8_5156_MONOMER

10. dUTP nucleotidohydrolase (MNXR1816_i), EC 3.6.1.19, 3.6.1.23
   H2O + dUTP(3-) <-> H(+) + diphosphate(3-) + dUMP  (intracellular)
   Genes: dut [PSEEN5433] or rdgB [PSEEN0312] or MetaCyc_GJB8_5156_MONOMER

11. ATP:dUMP phosphotransferase (MNXR56041_i), EC 2.7.4.14, 2.7.4.22, 2.7.4.25, 2.7.4.4, 2.7.4.9, 2.7.4.-
   dUDP + ADP <-> dUMP + ATP  (intracellular)
   Genes: tmk [PSEEN1624]

12. 5,10-Methylenetetrahydrofolate:dUMP C-methyltransferase (MNXR5095_i), EC 2.1.1.45
   (6R)-5,10-methylenetetrahydrofolate + dUMP <-> dTMP + dihydrofolate(2-)  (intracellular)
   Genes: PSEEN_RS24210 [PSEEN5234] or MetaCyc_GJB8_4970_MONOMER

13. ATP:dTMP phosphotransferase (MNXR55303_i), EC 2.7.4.12, 2.7.4.9
   dTDP + ADP <-> dTMP + ATP  (intracellular)
   Genes: tmk [PSEEN1624] or MetaCyc_GJB8_1527_MONOMER

14. Thymidylate 5'-phosphohydrolase (MNXR3878_i), EC 3.1.3.35, 3.1.3.5
   H2O + dTMP <-> thymidine + phosphate  (intracellular)
   Genes: PSEEN_RS09030 [PSEEN1936] or surE [PSEEN4192]

15. ATP:thymidine 5'-phosphotransferase (MNXR5091_i), EC 2.7.1.21
   H(+) + dTMP + ADP <-> ATP + thymidine  (intracellular)

16. thymidine:phosphate deoxy-alpha-D-ribosyltransferase (MNXR5093_i), EC 2.4.2.2, 2.4.2.4
   thymidine + phosphate <-> thymine + 2-deoxy-alpha-D-ribose 1-phosphate(2-)  (intracellular)

17. 5,6-Dihydrothymine:NAD+ oxidoreductase (MNXR9422_i), EC 1.3.1.1
   H(+) + NADH(2-) + thymine <-> 5,6-dihydrothymine + NAD(+)  (intracellular)
   Genes: MetaCyc_GJB8_3082_MONOMER

18. 5,6-Dihydrothymine amidohydrolase (MNXR55230_i), EC 3.5.2.2
   H2O + 5,6-dihydrothymine <-> H(+) + 3-ureido-isobutyrate  (intracellular)
   Genes: hydA [PSEEN3253] or MetaCyc_GJB8_3084_MONOMER

19. 5,6-Dihydrothymine:NADP+ oxidoreductase (MNXR1811_i), EC 1.3.1.2
   H(+) + thymine + NADPH <-> NADP(+) + 5,6-dihydrothymine  (intracellular)
   Genes: MetaCyc_GJB8_3082_MONOMER

20. NADPH:oxidized-thioredoxin oxidoreductase (MNXR5117_i), EC 1.6.4.5, 1.8.1.9
   H(+) + thioredoxin disulfide + NADPH <-> thioredoxin + NADP(+)  (intracellular)
   Genes: trxB [PSEEN0924] or MetaCyc_GJB8_861_MONOMER

21. 3-hydroxypropionate:NADP+ oxidoreductase (MNXR8993_i), EC 1.1.1.-, 1.1.1.298
   H(+) + 3-oxopropanoate + NADPH <-> NADP(+) + 3-hydroxypropanoate  (intracellular)
   Genes: MetaCyc_GJB8_4666_MONOMER

22. 5,6-Dihydrouracil:NADP+ oxidoreductase (MNXR1810_i), EC 1.3.1.1, 1.3.1.2
   H(+) + uracil + NADPH <-> NADP(+) + 5,6-dihydrouracil  (intracellular)
   Genes: MetaCyc_GJB8_3082_MONOMER

23. 5,6-Dihydrouracil amidohydrolase (MNXR1580_i), EC 3.5.2.2
   H2O + 5,6-dihydrouracil <-> H(+) + N-carbamoyl-beta-alaninate  (intracellular)
   Genes: hydA [PSEEN3253] or MetaCyc_GJB8_3084_MONOMER

24. 5,6-Dihydrouracil:NAD+ oxidoreductase (MNXR5810_i), EC 1.3.1.1
   H(+) + NADH(2-) + uracil <-> 5,6-dihydrouracil + NAD(+)  (intracellular)
   Genes: MetaCyc_GJB8_3082_MONOMER

25. (S)-dihydroorotate:NAD+ oxidoreductase (MNXR5700_i), EC 1.3.1.14, 1.3.3.2, 1.3.99.11
   H(+) + NADH(2-) + orotate <-> (S)-dihydroorotate + NAD(+)  (intracellular)
   Genes: PSEEN_RS08185 [PSEEN1755]

26. (S)-dihydroorotate amidohydrolase (MNXR1576_i), EC 3.5.2.3
   H2O + (S)-dihydroorotate <-> H(+) + N-carbamoyl-L-aspartate(2-)  (intracellular)
   Genes: pyrC [PSEEN1208] or PSEEN_RS14440 [PSEEN3119] or PSEEN_RS23405 [PSEEN5062] or MetaCyc_GJB8_1135_MONOMER or MetaCyc_GJB8_2959_MONOMER or MetaCyc_GJB8_4803_MONOMER

27. carbamoyl-phosphate:L-aspartate carbamoyltransferase (MNXR856_i), EC 2.1.3.2
   H(+) + N-carbamoyl-L-aspartate(2-) + phosphate <-> carbamoyl phosphate(2-) + L-aspartate(1-)  (intracellular)
   Genes: PSEEN_RS23400 [PSEEN5061] or MetaCyc_GJB8_4802_MONOMER

28. hydrogen-carbonate:L-glutamine amido-ligase (ADP-forming, carbamate-phosphorylating) (MNXR33037_i), EC 6.3.5.5
   H2O + 2 ATP + L-glutamine zwitterion + bicarbonate <-> 2 H(+) + carbamoyl phosphate(2-) + 2 ADP + L-glutamate + phosphate  (intracellular)
   Genes: carA [PSEEN0781] or carB [PSEEN0782] or MetaCyc_GJB8_231_MONOMER or MetaCyc_GJB8_725_MONOMER or MetaCyc_GJB8_726_MONOMER

29. UTP:L-glutamine amido-ligase (ADP-forming) (MNXR32700_i), EC 6.3.4.2
   2 H(+) + CTP(3-) + ADP + L-glutamate + phosphate <-> UTP (3-) + H2O + ATP + L-glutamine zwitterion  (intracellular)
   Genes: PSEEN_RS19415 [PSEEN4202] or MetaCyc_GJB8_3985_MONOMER

30. UTP:RNA uridylyltransferase (MNXR59158_i), EC 2.7.7.48, 2.7.7.52, 2.7.7.6
   diphosphate(3-) + A 3'-phosphopolynucleotide <-> UTP (3-) + A 3'-phosphopolynucleotide  (intracellular)
   Genes: rpoB [PSEEN0482] or rpoC [PSEEN0483] or PSEEN_RS02400 [PSEEN0514] or rpoZ [PSEEN5446]

31. polyribonucleotide:phosphate uridylyltransferase (MNXR59153_i), EC 2.7.7.8
   UDP + A 3'-phosphopolynucleotide <-> A 3'-phosphopolynucleotide + phosphate  (intracellular)
   Genes: pnp [PSEEN0799]

32. CTP:RNA cytidylyltransferase (DNA-directed) (MNXR59157_i), EC 2.7.7.48, 2.7.7.6
   A 3'-phosphopolynucleotide + CTP(3-) <-> diphosphate(3-) + A 3'-phosphopolynucleotide  (intracellular)
   Genes: rpoB [PSEEN0482] or rpoC [PSEEN0483] or PSEEN_RS02400 [PSEEN0514] or rpoZ [PSEEN5446]

33. polyribonucleotide:phosphate cytidylyltransferase (MNXR59155_i), EC 2.7.7.8
   CDP + A 3'-phosphopolynucleotide <-> A 3'-phosphopolynucleotide + phosphate  (intracellular)
   Genes: pnp [PSEEN0799]

34. Deoxycytidine triphosphate:DNA deoxynucleotidyltransferase (DNA-directed) (MNXR14584_i), EC 2.7.7.7
   diphosphate(3-) + DNA <-> dCTP(3-) + DNA  (intracellular)
   Genes: dnaN [PSEEN0002] or polA [PSEEN0076] or PSEEN_RS07555 [PSEEN1625] or dnaX [PSEEN1788] or dnaQ [PSEEN3558] or dnaE [PSEEN4205] or PSEEN_RS20585 [PSEEN4444] or holA [PSEEN4815] or PSEEN_RS23725 [PSEEN5130]

35. ATP:dCDP phosphotransferase (MNXR55764_i), EC 2.7.4.6
   H(+) + ATP + dCDP <-> dCTP(3-) + ADP  (intracellular)
   Genes: ndk [PSEEN1017] or MetaCyc_GJB8_952_MONOMER

36. deoxythymidine triphosphate:DNA deoxynucleotidyltransferase (DNA-directed) (MNXR14585_i), EC 2.7.7.7
   diphosphate(3-) + DNA <-> dTTP(3-) + DNA  (intracellular)
   Genes: dnaN [PSEEN0002] or polA [PSEEN0076] or PSEEN_RS07555 [PSEEN1625] or dnaX [PSEEN1788] or dnaQ [PSEEN3558] or dnaE [PSEEN4205] or PSEEN_RS20585 [PSEEN4444] or holA [PSEEN4815] or PSEEN_RS23725 [PSEEN5130]

37. ATP:dTDP phosphotransferase (MNXR55761_i), EC 2.7.4.6
   H(+) + dTDP + ATP <-> dTTP(3-) + ADP  (intracellular)
   Genes: ndk [PSEEN1017] or MetaCyc_GJB8_952_MONOMER

38. Uridine triphosphate pyrophosphohydrolase (MNXR3903_i), EC 3.1.3.31, 3.1.4.1, 3.6.1.19, 3.6.1.23, 3.6.1.8, 3.6.1.9
   H(+) + diphosphate(3-) + UMP(2-) <-> UTP (3-) + H2O  (intracellular)
   Genes: mazG [PSEEN1365] or rdgB [PSEEN0312]

39. ATP:UDP phosphotransferase (MNXR55759_i), EC 2.7.4.6
   H(+) + UDP + ATP <-> UTP (3-) + ADP  (intracellular)
   Genes: ndk [PSEEN1017] or MetaCyc_GJB8_952_MONOMER

40. UTP phosphohydrolase (MNXR55756_i), EC 3.1.3.31, 3.1.3.8, 3.6.1.15, 3.6.1.28, 3.6.1.3, 3.6.1.39, 3.6.1.5, 3.6.1.6, 3.6.1.9, 3.6.3.44, 3.6.4.1, 3.6.4.12, 3.6.4.13, 3.6.4.2, 3.6.4.8, 3.6.4.9
   H(+) + H(+) + UDP + phosphate <-> UTP (3-) + H2O  (intracellular)

41. CTP diphosphohydrolase (diphosphate-forming) (MNXR3899_i), EC 3.6.1.-, 3.6.1.19, 3.6.1.8
   H2O + CTP(3-) <-> H(+) + diphosphate(3-) + CMP  (intracellular)
   Genes: mazG [PSEEN1365]

42. (S)-dihydroorotate:fumarate oxidoreductase (MNXR9364_i), EC 1.3.98.1
   orotate + succinate(2-) <-> (S)-dihydroorotate + fumarate(2-)  (intracellular)
   Genes: PSEEN_RS08185 [PSEEN1755] or MetaCyc_GJB8_1656_MONOMER

43. (S)-dihydroorotate:quinone oxidoreductase (MNXR59294_i), EC 1.3.5.2
   orotate + a quinol <-> a quinone + (S)-dihydroorotate  (intracellular)
   Genes: PSEEN_RS08185 [PSEEN1755]

44. R09981 (MNXR19158_i)
   H2O + (Z)-3-ureidoacrylate + NAD(+) <-> NADH(2-) + (Z)-3-ureidoacrylate peracid  (intracellular)

45. uracil,FMNH2:oxygen oxidoreductase (uracil hydroxylating, ring-opening) (MNXR61268_i), EC 1.14.99.46
   H(+) + (Z)-3-ureidoacrylate peracid + flavin mononucleotide <-> uracil + FMNH2 + dioxygen  (intracellular)
   Genes: PSEEN_RS21975 [PSEEN4752]

46. Uridine:phosphate alpha-D-ribosyltransferase (MNXR4548_i), EC 2.4.2.2, 2.4.2.3
   uridine + phosphate <-> uracil + alpha-D-ribose 1-phosphate(2-)  (intracellular)

47. uracil hydro-lyase (adding D-ribose 5-phosphate;pseudouridine-5'-phosphate-forming) (MNXR56054_i), EC 3.2.-.-, 4.2.1.70
   H2O + pseudouridine 5'-phosphate(2-) <-> uracil + D-ribose 5-phosphate  (intracellular)
   Genes: MetaCyc_GJB8_742_MONOMER or MetaCyc_GJB8_1354_MONOMER or MetaCyc_GJB8_1514_MONOMER or MetaCyc_GJB8_3557_MONOMER or MetaCyc_GJB8_3695_MONOMER or MetaCyc_GJB8_4098_MONOMER or MetaCyc_GJB8_4449_MONOMER or MetaCyc_GJB8_4561_MONOMER

48. (Z)-3-ureidoacrylate-peracid amidohydrolase (MNXR19130_i), EC 3.5.1.-, 3.5.1.110
   H2O + (Z)-3-ureidoacrylate peracid <-> H(+) + (Z)-3-aminoperacrylic acid + carbamate  (intracellular)

49. 2'-Deoxyuridine 5'-diphosphate:oxidized-thioredoxin 2'-oxidoreductase (MNXR55892_i), EC 1.17.4.1
   thioredoxin + UDP <-> thioredoxin disulfide + H2O + dUDP  (intracellular)
   Genes: PSEEN_RS06205 [PSEEN1335] or PSEEN_RS06210 [PSEEN1337] or MetaCyc_GJB8_1253_MONOMER or MetaCyc_GJB8_1254_MONOMER

50. ATP:dUDP phosphotransferase (MNXR55763_i), EC 2.7.4.6
   H(+) + ATP + dUDP <-> dUTP(3-) + ADP  (intracellular)
   Genes: ndk [PSEEN1017]

51. 2'-Deoxycytidine diphosphate:oxidized-thioredoxin 2'-oxidoreductase (MNXR55890_i), EC 1.17.4.1
   thioredoxin + CDP <-> thioredoxin disulfide + H2O + dCDP  (intracellular)
   Genes: PSEEN_RS06205 [PSEEN1335] or PSEEN_RS06210 [PSEEN1337]

52. ATP:dCMP phosphotransferase (MNXR55188_i), EC 2.7.4.14, 2.7.4.25, 2.7.4.-
   dCDP + ADP <-> dCMP(2-) + ATP  (intracellular)
   Genes: cmk [PSEEN1491] or MetaCyc_GJB8_1400_MONOMER

53. 2'-Deoxycytidine 5'-monophosphate phosphohydrolase (MNXR3876_i), EC 3.1.3.-, 3.1.3.5
   H2O + dCMP(2-) <-> 2'-deoxycytidine + phosphate  (intracellular)
   Genes: PSEEN_RS09030 [PSEEN1936] or surE [PSEEN4192]

54. dCDP nucleotidohydrolase (MNXR55753_i), EC 3.6.1.12, 3.6.1.15, 3.6.1.19, 3.6.1.6, 3.6.1.9
   H2O + dCDP <-> H(+) + dCMP(2-) + phosphate  (intracellular)
   Genes: cmk [PSEEN1491]

55. dCMP aminohydrolase (MNXR1461_i), EC 3.5.4.12, 3.5.4.14
   H(+) + H2O + dCMP(2-) <-> NH4(+) + dUMP  (intracellular)
   Genes: MetaCyc_GJB8_886_MONOMER or MetaCyc_GJB8_4168_MONOMER

56. Cytidine aminohydrolase (MNXR1374_i), EC 3.5.4.5
   H(+) + H2O + cytidine <-> NH4(+) + uridine  (intracellular)
   Genes: MetaCyc_GJB8_4168_MONOMER

57. R09983 (MNXR19160_i), EC 3.5.1.-
   H(+) + H2O + (Z)-3-aminoacrylate <-> NH4(+) + 3-oxopropanoate  (intracellular)

58. Uridine 5'-monophosphate phosphohydrolase (MNXR3875_i), EC 3.1.3.1, 3.1.3.2, 3.1.3.25, 3.1.3.31, 3.1.3.5, 3.1.4.16
   H2O + UMP(2-) <-> uridine + phosphate  (intracellular)
   Genes: PSEEN_RS09030 [PSEEN1936] or surE [PSEEN4192]

59. GTP:uridine 5'-phosphotransferase (MNXR56043_i), EC 2.7.1.48
   H(+) + uridine + GTP <-> H(+) + GDP(2-) + UMP(2-)  (intracellular)

60. GTP:cytidine 5'-phosphotransferase (MNXR55181_i), EC 2.7.1.-, 2.7.1.48
   H(+) + cytidine + GTP <-> H(+) + GDP(2-) + CMP  (intracellular)

61. UDP-glucose glucophosphohydrolase (MNXR39729_i), EC 3.6.1.45, 3.6.1.8, 3.6.1.9
   H2O + UDP-D-glucose(2-) <-> 2 H(+) + UMP(2-) + alpha-D-glucose 1-phosphate(2-)  (intracellular)
   Genes: mazG [PSEEN1365]

62. ATP:uridine 5'-phosphotransferase (MNXR5306_i), EC 2.7.1.48
   H(+) + ADP + UMP(2-) <-> uridine + ATP  (intracellular)

63. UDP phosphohydrolase (MNXR55754_i), EC 3.1.3.31, 3.6.1.15, 3.6.1.22, 3.6.1.42, 3.6.1.5, 3.6.1.6, 3.6.1.9, 3.6.4.9
   UDP + H2O <-> H(+) + UMP(2-) + phosphate  (intracellular)

64. Cytidine-5'-monophosphate phosphohydrolase (MNXR3877_i), EC 3.1.3.1, 3.1.3.2, 3.1.3.5
   H2O + CMP <-> cytidine + phosphate  (intracellular)
   Genes: PSEEN_RS09030 [PSEEN1936] or surE [PSEEN4192]

65. ATP:cytidine 5'-phosphotransferase (MNXR1376_i), EC 2.7.1.-, 2.7.1.48, 2.7.1.76
   H(+) + CMP + ADP <-> ATP + cytidine  (intracellular)

66. ATP:pseudouridine 5'-phosphotransferase (MNXR8046_i), EC 2.7.1.83
   H(+) + pseudouridine 5'-phosphate(2-) + ADP <-> ATP + pseudouridine  (intracellular)

67. ATP:CDP phosphotransferase (MNXR55760_i), EC 2.7.4.3, 2.7.4.6
   H(+) + CDP + ATP <-> CTP(3-) + ADP  (intracellular)
   Genes: ndk [PSEEN1017] or MetaCyc_GJB8_952_MONOMER

68. CTP phosphohydrolase (MNXR55788_i), EC 3.1.3.2, 3.1.3.8, 3.1.4.16, 3.1.4.37, 3.6.1.15, 3.6.1.28, 3.6.1.3, 3.6.1.5, 3.6.1.6, 3.6.1.9, 3.6.3.44, 3.6.4.1, 3.6.4.12, 3.6.4.13, 3.6.4.2, 3.6.4.8, 3.6.4.9
   H2O + CTP(3-) <-> H(+) + CDP + phosphate  (intracellular)

69. ATP:CMP phosphotransferase (MNXR55182_i), EC 2.7.4.14, 2.7.4.25, 2.7.4.3
   CDP + ADP <-> ATP + CMP  (intracellular)
   Genes: cmk [PSEEN1491] or MetaCyc_GJB8_1400_MONOMER

70. CDP phosphohydrolase (MNXR59079_i), EC 3.1.3.2, 3.1.3.31, 3.1.4.16, 3.1.4.37, 3.6.1.15, 3.6.1.5, 3.6.1.6, 3.6.1.9, 3.6.4.9
   H2O + CDP <-> H(+) + CMP + phosphate  (intracellular)